One subsystem of Path2Models BMID000000142591, a genome-scale metabolic model of Thermotoga maritima (strain ATCC 43589 / MSB8 / DSM 3109 / JCM 10099): 8 reactions and 8 genes.
The model assigns no subsystems; reactions are grouped by the KEGG pathway of their KEGG reaction, so a group may be only a fragment of its pathway. Arrows are two-way because the pipeline did not curate directions.

1. oxalosuccinate carboxy-lyase (2-oxoglutarate-forming), EC 1.1.1.41, 1.1.1.42, 4.1.1.-
   H(+) + oxalatosuccinate(3-) <-> CO(2) + 2-oxoglutarate  (intracellular)

2. pyruvate:thiamin diphosphate acetaldehydetransferase (decarboxylating), EC 1.2.4.1, 2.2.1.6, 4.1.1.1
   H(+) + H(+) + pyruvate + Thiamine diphosphate <-> CO(2) + 2-Hydroxyethyl-ThPP  (intracellular)

3. ATP:oxaloacetate carboxy-lyase (transphosphorylating;phosphoenolpyruvate-forming), EC 4.1.1.49
   CO(2) + ADP + phosphoenolpyruvate <-> ATP + oxaloacetate  (intracellular)

4. acetyl-CoA:oxaloacetate C-acetyltransferase (thioester-hydrolysing), EC 2.3.3.1, 2.3.3.3, 4.1.3.7
   H2O + acetyl-CoA(4-) + oxaloacetate <-> H(+) + CoA + citrate  (intracellular)
   Genes: MetaCyc_GC6P_303_MONOMER

5. citrate hydro-lyase (cis-aconitate-forming), EC 4.2.1.3, 4.2.1.4
   H2O + cis-aconitate(3-) <-> citrate  (intracellular)
   Genes: MetaCyc_GC6P_304_MONOMER

6. (S)-malate:NAD+ oxidoreductase, EC 1.1.1.299, 1.1.1.37, 1.1.1.38
   H(+) + NADH(2-) + oxaloacetate <-> NAD(+) + (S)-malate  (intracellular)
   Genes: MetaCyc_GC6P_566_MONOMER

7. (S)-malate hydro-lyase (fumarate-forming), EC 4.2.1.2
   H2O + fumarate(2-) <-> (S)-malate  (intracellular)
   Genes: MetaCyc_GC6P_459_MONOMER

8. pyruvate:ferredoxin 2-oxidoreductase (CoA-acetylating), EC 1.2.7.-, 1.2.7.1
   H(+) + CO(2) + reduced ferredoxin + acetyl-CoA(4-) <-> CoA + oxidized ferredoxin + pyruvate  (intracellular)
   Genes: MetaCyc_GC6P_15_MONOMER or MetaCyc_GC6P_16_MONOMER or MetaCyc_GC6P_17_MONOMER or MetaCyc_GC6P_18_MONOMER

Genes: MetaCyc_GC6P_303_MONOMER, MetaCyc_GC6P_566_MONOMER, MetaCyc_GC6P_15_MONOMER, MetaCyc_GC6P_16_MONOMER, MetaCyc_GC6P_17_MONOMER, MetaCyc_GC6P_18_MONOMER, MetaCyc_GC6P_459_MONOMER, MetaCyc_GC6P_304_MONOMER

Subsystem: Citrate cycle (TCA cycle)